Arginine and proline metabolism in Helicobacter pylori HP250ASi
Subsystem of AGORA2 Helicobacter pylori HP250ASi, a genome-scale metabolic model of Helicobacter pylori HP250ASi, version 2.01. It holds 24 reactions and 32 genes.
Reactions are grouped by the subsystem they have in other AGORA2 strains.

- 1-Pyrroline-4-hydroxy-2-carboxylate + H2O + H+ <-> 2,5-Dioxopentanoate + Ammonium in the cytoplasm. 1-Pyrroline-4-hydroxy-2-carboxylate aminohydrolase (decyclizing) (EC 3.5.4.22), encoded by HMPREF1441_RS05560. MetaNetX MNXR93752.
- 5-Deoxyadenosine + H2O -> 5-deoxyribose + Adenine in the cytoplasm. 5-deoxyadenosine nuclosidase, no gene assigned.
- N(2)-acetyl-L-ornithine + Carbamoyl phosphate -> N-Acetyl-L-citrulline + phosphate in the cytoplasm. N-acetylornithine carbamoyltransferase (EC 2.1.3.9), encoded by HMPREF1441_RS04095 or WP_001949974.1. MetaNetX MNXR8742.
- S-Adenosyl-L-methionine + H+ -> S-Adenosylmethioninamine + CO2 in the cytoplasm. Adenosylmethionine Decarboxylase (EC 4.1.1.50), no gene assigned. Rhea 15984; KEGG R00178; MetaNetX MNXR95455.
- 4-Guanidinobutanamide + H2O -> 4-Guanidinobutanoate + Ammonium in the cytoplasm. amidase (EC 3.5.1.4), encoded by HMPREF1441_RS04395. MetaNetX MNXR81677.
- 4-Aminobutanoate + L-arginine <-> 4-Guanidinobutanoate + Ornithine in the cytoplasm. L-Arginine:glycine amidinotransferase, encoded by WP_001950121.1 or HMPREF1441_RS05610.
- 2-Oxoglutarate + Ornithine -> L-Glutamate 5-semialdehyde + L-glutamate in the cytoplasm. ornithine transaminase (EC 2.6.1.13), no gene assigned. MetaNetX MNXR32050.
- H2O + 2-Phenylacetamide -> Ammonium + phenylacetate in the cytoplasm. amidase (EC 3.5.1.4), encoded by HMPREF1441_RS04395. MetaNetX MNXR81678.
- Acetamide + H2O -> Acetate + Ammonium in the cytoplasm. amidase (EC 3.5.1.4), encoded by HMPREF1441_RS04395. MetaNetX MNXR81680.
- Acrylamide + H2O -> acrylate + Ammonium in the cytoplasm. amidase (EC 3.5.1.4), encoded by HMPREF1441_RS04395. MetaNetX MNXR81681.
- L-arginine + H+ -> agmatinium(2+) + CO2 in the cytoplasm. arginine decarboxylase (EC 4.1.1.19), encoded by WP_001949206.1 or HMPREF1441_RS02055. MetaNetX MNXR778.
- agmatinium(2+) + H2O -> N-Carbamoylputrescine + Ammonium in the cytoplasm. Agmantine deiminase (EC 3.5.3.12), encoded by HMPREF1441_RS07310. MetaNetX MNXR81576.
- creatinine + H2O + H+ <-> N-Methylhydantoin + Ammonium in the cytoplasm. Creatinine iminohydrolase, encoded by HMPREF1441_RS06360 or WP_000825013.1 or HMPREF1441_RS06350.
- 2-Oxoglutarate + erythro-4-hydroxy-L-glutamate(1-) -> 4-hydroxy-2-oxoglutarate(2-) + L-glutamate in the cytoplasm. L-Erythro-4-Hydroxyglutamate:2-Oxoglutarate Aminotransferase (EC 2.6.1.1), encoded by HMPREF1441_RS02165 or WP_001949147.1. MetaNetX MNXR33771.
- 4-hydroxy-2-oxoglutarate(2-) <-> glyoxylate + Pyruvate in the cytoplasm. 2-dehydro-3-deoxy-phosphogluconate aldolase (EC 4.1.2.14), encoded by (HMPREF1441_RS00345 and HMPREF1441_RS00345) or HMPREF1441_RS00345. MetaNetX MNXR1487.
- gamma-glutamyl-gamma-butyraldehyde + H2O + NADP+ <-> gamma-glutamyl-gamma aminobutyric acid + 2 H+ + NADPH in the cytoplasm. gamma-glutamyl-gamma aminobutyric acid dehydrogenase (EC 1.2.1.-), encoded by WP_001949375.1 or HMPREF1441_RS01570. MetaNetX MNXR2598.
- gamma-glutamyl-gamma-butyraldehyde + H2O + NAD+ <-> gamma-glutamyl-gamma aminobutyric acid + 2 H+ + NADH in the cytoplasm. Gamma-glutamyl-gamma aminobutyric acid dehydrogenase, NAD (EC 1.2.1.-), encoded by HMPREF1441_RS01570 or WP_001949375.1. MetaNetX MNXR85589.
- ATP + Reduced glutathione + Spermidine -> ADP + Glutathionylspermidine + H+ + phosphate in the cytoplasm. Glutathionylspermidine synthetase (EC 6.3.1.8), encoded by WP_001949875.1. MetaNetX MNXR2823.
- 5-Methylthioadenosine + H2O -> 5-Methylthio-D-ribose + Adenine in the cytoplasm. methylthioadenosine nucleosidase (EC 3.2.2.16), no gene assigned. MetaNetX MNXR3638.
- NADP+ + L-proline <-> 1-Pyrroline-5-carboxylate + 2 H+ + NADPH in the cytoplasm. L-ProlineNADP+ 5-oxidoreductase (EC 1.5.1.2), encoded by HMPREF1441_RS03375 or WP_001949671.1. MetaNetX MNXR7299.
- NAD+ + L-proline -> 1-Pyrroline-5-carboxylate + 2 H+ + NADH in the cytoplasm. L-ProlineNAD+ 5-Oxidoreductase (EC 1.5.1.2, 1.5.99.8), encoded by HMPREF1441_RS03375 or WP_001949671.1. Rhea 14108; KEGG R01248; MetaNetX MNXR102303.
- FAD + L-proline -> 1-Pyrroline-5-carboxylate + FADH2 + H+ in the cytoplasm. Proline Dehydrogenase (EC 1.5.-.-, 1.5.99.8), encoded by HMPREF1441_RS07280. KEGG R10507; MetaNetX MNXR103187.
- trans-4-hydroxy-L-proline + FAD <-> L-1-Pyrroline-3-hydroxy-5-carboxylate + FADH2 + H+ in the cytoplasm. Proline dehydrogenase (trans-4-Hydroxy-L-proline) (EC 1.5.99.8), encoded by HMPREF1441_RS07280. MetaNetX MNXR85051.
- H2O + 2 H+ + Urea -> CO2 + 2 Ammonium in the cytoplasm. urease (EC 3.5.1.5), encoded by ((HMPREF1441_RS07190 or WP_001983539.1) and HMPREF1441_RS07190 and HMPREF1441_RS07195) or ((HMPREF1441_RS07205 or WP_000583090.1) and HMPREF1441_RS07220 and (WP_033587470.1 or HMPREF1441_RS07210) and (WP_000238762.1 or HMPREF1441_RS07215)) or HMPREF1441_RS06580. MetaNetX MNXR84402.